purine deoxyribonucleosides salvage in Limosilactobacillus reuteri
Subsystem of Lreu_ra_me (Lactobacillus_reuteri_MM41A_GEM), a genome-scale metabolic model of Limosilactobacillus reuteri. It holds 4 reactions and 5 genes.

1. dGMP kinase;deoxyguanylate kinase (GMKALT-RXN)
   ATP + dGMP ⇌ ADP + dGDP  (unknownCompartment1)
   Genes: MBLCLPDI_01308

2. dGDP kinase (DGDPKIN-RXN)
   ATP + dGDP → ADP + dGTP  (unknownCompartment1)
   Genes: MBLCLPDI_00219 or MBLCLPDI_01614

3. 2'-deoxyadenosine kinase;2'-deoxyadenosine kinase (ATP) (DEOXYADENOSINE-KINASE-RXN)
   ATP + 2'-deoxyadenosine → ADP + dAMP + H+  (unknownCompartment1)
   Genes: MBLCLPDI_01425 or MBLCLPDI_01655

4. dADP kinase (DADPKIN-RXN)
   ATP + dADP → ADP + dATP  (unknownCompartment1)
   Genes: MBLCLPDI_00219

Genes: MBLCLPDI_01308, MBLCLPDI_00219, MBLCLPDI_01614, MBLCLPDI_01425, MBLCLPDI_01655